Mycoplasmatales_NWS_MAG_00008_testmultiplegenomes (TheMEMOLab/SalmonMicrobialGenomeAtlas_SMGA): NAD metabolism
Organism: an organism or community that the file does not name
12 reactions and 4 genes.

- H2O + NAD+ → AMP + 2 H+ + NMN in the cytosol. NAD diphosphatase (EC 3.6.1.22, 3.6.1.9), no gene assigned.
- H2O + NMN ⇌ Ammonium + Nicotinate D-ribonucleotide in the cytosol. Nicotinamide-D-Ribonucleotide Amidohydrolase, no gene assigned.
- ATP + H+ + Nicotinate D-ribonucleotide → Deamino-NAD+ + Diphosphate in the cytosol. Nicotinate-Nucleotide Adenylyltransferase (EC 2.7.7.1, 2.7.7.18), no gene assigned.
- ATP + Deamino-NAD+ + Ammonium → AMP + H+ + NAD+ + Diphosphate in the cytosol. NAD synthase (nh3) (EC 6.3.1.5, 6.3.5.1), encoded by Mycoplasmatales_NWS_MAG_00008__testmultiplegenomes.RAST.CDS.1272.
- 5,6-Dimethylbenzimidazole + Nicotinate D-ribonucleotide → N1-(5-Phospho-alpha-D-ribosyl)-5,6-dimethylbenzimidazole + H+ + Nicotinate in the cytosol. Nicotinate-nucleotide dimethylbenzimidazole phosphoribosyltransferase (EC 2.4.2.21), no gene assigned.
- H+ + Nicotinate + alpha-D-Ribose 1-phosphate ⇌ Nicotinate D-ribonucleoside + phosphate in the cytosol. nucleotide phosphatase (EC 2.4.2.1), encoded by Mycoplasmatales_NWS_MAG_00008__testmultiplegenomes.RAST.CDS.663.
- ATP + Nicotinate D-ribonucleoside → ADP + H+ + Nicotinate D-ribonucleotide in the cytosol. Nicotinate D-Ribonucleoside Kinase (EC 2.7.1.173), no gene assigned.
- ATP + NAD+ → ADP + H+ + NADP+ in the cytosol. NAD Kinase (EC 2.7.1.23), encoded by Mycoplasmatales_NWS_MAG_00008__testmultiplegenomes.RAST.CDS.61.
- dTTP + NAD+ → dTDP + H+ + NADP+ in the cytosol. NAD kinase (dTTP) (EC 2.7.1.23), encoded by Mycoplasmatales_NWS_MAG_00008__testmultiplegenomes.RAST.CDS.61.
- H2O + NADP+ → NAD+ + phosphate in the cytosol. NADP phosphatase (EC 3.1.3.-, 3.1.3.1, 3.1.3.2), no gene assigned.
- Hydrogen peroxide + H+ + NADH → 2 H2O + NAD+ in the cytosol. NADH peroxidase, encoded by Mycoplasmatales_NWS_MAG_00008__testmultiplegenomes.RAST.CDS.1300.
- phosphate + N-Ribosylnicotinamide ⇌ H+ + Nicotinamide + alpha-D-Ribose 1-phosphate in the cytosol. Purine-Nucleoside Phosphorylase (EC 2.4.2, 2.4.2.1), encoded by Mycoplasmatales_NWS_MAG_00008__testmultiplegenomes.RAST.CDS.663.

Genes: Mycoplasmatales_NWS_MAG_00008__testmultiplegenomes.RAST.CDS.61, Mycoplasmatales_NWS_MAG_00008__testmultiplegenomes.RAST.CDS.1272, Mycoplasmatales_NWS_MAG_00008__testmultiplegenomes.RAST.CDS.663, Mycoplasmatales_NWS_MAG_00008__testmultiplegenomes.RAST.CDS.1300